One subsystem of v4.1.2 (JBiaggi/GECKO), a genome-scale metabolic model of Yarrowia lipolytica: 84 reactions and 26 genes.

1. 2-oxo-4-methyl-3-carboxypentanoate decarboxylation, EC 2.6.1.42
   0.00919498 prot_Q6C120 + (2S)-2-isopropyl-3-oxosuccinate + H+ -> 4-methyl-2-oxopentanoate + CO2  (cytoplasm)
   Genes: YALI0F19910g
   Note: Reaction included due to orthology and bidirectional BLAST with S. cerevisiae gene, added by getModelFromHomology

2. leucine transaminase (reversible), EC 2.6.1.42
   0.0105721 prot_Q6C120 + 4-methyl-2-oxopentanoate + L-glutamate -> 2-oxoglutarate + L-leucine  (cytoplasm)
   Genes: YALI0F19910g
   Evidence: PMID 9748245
   Note: Reaction included due to orthology and bidirectional BLAST with S. cerevisiae gene, added by getModelFromHomology

3. 4-aminobutyrate transaminase, EC 2.6.1.19
   0.32122 prot_Q6C5G6 + 2-oxoglutarate + gamma-aminobutyrate -> L-glutamate + succinic semialdehyde  (cytoplasm)
   Genes: YALI0E18238g
   Evidence: PMID 10590462
   Note: Reaction included due to bidirectional BLAST with S. cerevisiae gene, added by getModelFromHomology

4. isoleucine transaminase (reversible), EC 2.6.1.42
   0.0105721 prot_Q6C120 + (S)-3-methyl-2-oxopentanoate + L-glutamate -> 2-oxoglutarate + L-isoleucine  (cytoplasm)
   Genes: YALI0F19910g
   Evidence: PMID 8798704
   Note: Reaction included due to orthology and bidirectional BLAST with S. cerevisiae gene, added by getModelFromHomology

5. isoleucine transaminase, EC 2.6.1.42
   0.0105721 prot_Q6C120 + 2-oxoglutarate + L-isoleucine -> (S)-3-methyl-2-oxopentanoate + L-glutamate  (cytoplasm)
   Genes: YALI0F19910g
   Evidence: PMID 8798704
   Note: Reaction included due to orthology and bidirectional BLAST with S. cerevisiae gene, added by getModelFromHomology

6. valine transaminase (reversible), EC 2.6.1.42
   0.0105721 prot_Q6C120 + 3-methyl-2-oxobutanoate + L-glutamate -> 2-oxoglutarate + L-valine  (cytoplasm)
   Genes: YALI0F19910g
   Evidence: PMID 9748245
   Note: Reaction included due to orthology and bidirectional BLAST with S. cerevisiae gene, added by getModelFromHomology

7. leucine transaminase, EC 2.6.1.42
   0.0126559 prot_Q6C120 + 2-oxoglutarate + L-leucine -> 4-methyl-2-oxopentanoate + L-glutamate  (cytoplasm)
   Genes: YALI0F19910g
   Evidence: PMID 9748245
   Note: Reaction included due to orthology and bidirectional BLAST with S. cerevisiae gene, added by getModelFromHomology

8. valine transaminase, EC 2.6.1.42
   0.00919498 prot_Q6C120 + 2-oxoglutarate + L-valine -> 3-methyl-2-oxobutanoate + L-glutamate  (cytoplasm)
   Genes: YALI0F19910g
   Evidence: PMID 9748245
   Note: Reaction included due to orthology and bidirectional BLAST with S. cerevisiae gene, added by getModelFromHomology

9. 2-oxo-4-methyl-3-carboxypentanoate decarboxylation, EC 2.6.1.42
   0.0095703 prot_Q6CAN4 [cytoplasm] + (2S)-2-isopropyl-3-oxosuccinate [mitochondrion] + H+ [mitochondrion] -> 4-methyl-2-oxopentanoate [mitochondrion] + CO2 [mitochondrion]
   Genes: YALI0D01265g
   Note: Reaction included due to orthology and bidirectional BLAST with S. cerevisiae gene, added by getModelFromHomology

10. leucine transaminase (reversible), EC 2.6.1.42
   0.0110036 prot_Q6CAN4 [cytoplasm] + 4-methyl-2-oxopentanoate [mitochondrion] + L-glutamate [mitochondrion] -> 2-oxoglutarate [mitochondrion] + L-leucine [mitochondrion]
   Genes: YALI0D01265g
   Evidence: PMID 8798704
   Note: Reaction included due to orthology and bidirectional BLAST with S. cerevisiae gene, added by getModelFromHomology

11. isoleucine transaminase, EC 2.6.1.42
   0.0110036 prot_Q6CAN4 [cytoplasm] + 2-oxoglutarate [mitochondrion] + L-isoleucine [mitochondrion] -> (S)-3-methyl-2-oxopentanoate [mitochondrion] + L-glutamate [mitochondrion]
   Genes: YALI0D01265g
   Evidence: PMID 8798704
   Note: Reaction included due to orthology and bidirectional BLAST with S. cerevisiae gene, added by getModelFromHomology

12. isoleucine transaminase (reversible), EC 2.6.1.42
   0.0110036 prot_Q6CAN4 [cytoplasm] + (S)-3-methyl-2-oxopentanoate [mitochondrion] + L-glutamate [mitochondrion] -> 2-oxoglutarate [mitochondrion] + L-isoleucine [mitochondrion]
   Genes: YALI0D01265g
   Evidence: PMID 8798704
   Note: Reaction included due to orthology and bidirectional BLAST with S. cerevisiae gene, added by getModelFromHomology

13. leucine transaminase, EC 2.6.1.42
   0.0131725 prot_Q6CAN4 [cytoplasm] + 2-oxoglutarate [mitochondrion] + L-leucine [mitochondrion] -> 4-methyl-2-oxopentanoate [mitochondrion] + L-glutamate [mitochondrion]
   Genes: YALI0D01265g
   Evidence: PMID 8798704
   Note: Reaction included due to orthology and bidirectional BLAST with S. cerevisiae gene, added by getModelFromHomology

14. 4-methyl-2-oxopentanoate dehydrogenase, EC 1.2.1.-
   0.0133284 prot_Q6C2U7 [cytoplasm] + 0.0153031 prot_Q6C806 [cytoplasm] + 0.0164022 prot_Q6C8C6 [cytoplasm] + 0.0160852 prot_Q6C9S7 [cytoplasm] + 4-methyl-2-oxopentanoate [mitochondrion] + CoA [mitochondrion] + NAD [mitochondrion] -> 3-methylbutanoyl-CoA [mitochondrion] + CO2 [mitochondrion] + NADH [mitochondrion]
   Genes: YALI0D08690g and YALI0F05038g and YALI0D20768g and YALI0D23815g
   Note: Manual curation from iYali4

15. 3-methylbutanoyl-CoA dehydrogenase;, EC 1.3.8.4
   3-methylbutanoyl-CoA + FAD -> 3-methylcrotonyl-CoA + FADH2  (mitochondrion)
   Genes: YALI0D12573g
   Note: Manual curation from iYali4

16. 3-methylcrotonyl-CoA carboxylase, EC 6.4.1.4
   3-methylcrotonyl-CoA [mitochondrion] + 5.50535 prot_Q6CEM0 [cytoplasm] + ATP [mitochondrion] + bicarbonate [mitochondrion] -> 3-methylglutaconyl-CoA [mitochondrion] + ADP [mitochondrion] + phosphate [mitochondrion]
   Genes: YALI0B14619g
   Note: Manual curation from iYali4

17. 3-methylglutaconyl-CoA dehydratase, EC 4.2.1.18
   3-methylglutaconyl-CoA [mitochondrion] + 0.787012 prot_standard [cytoplasm] + H2O [mitochondrion] -> 3-hydroxy-3-methylglutaryl-CoA [mitochondrion]
   Note: Manual curation from iYali4

18. valine transaminase, mitochondiral (reversible), EC 2.6.1.42
   0.0110036 prot_Q6CAN4 [cytoplasm] + 3-methyl-2-oxobutanoate [mitochondrion] + L-glutamate [mitochondrion] -> 2-oxoglutarate [mitochondrion] + L-valine [mitochondrion]
   Genes: YALI0D01265g
   Evidence: PMID 9748245
   Note: Reaction included due to orthology and bidirectional BLAST with S. cerevisiae gene, added by getModelFromHomology

19. oxoglutarate dehydrogenase (lipoamide), EC 1.2.4.2, 1.8.1.4, 2.3.1.61
   0.0486757 prot_Q6C3M8 [cytoplasm] + 0.0208967 prot_Q6C5L8 [cytoplasm] + 0.0227204 prot_Q6C8C6 [cytoplasm] + 2-oxoglutarate [mitochondrion] + H+ [mitochondrion] + lipoamide [mitochondrion] -> CO2 [mitochondrion] + S(8)-succinyldihydrolipoamide [mitochondrion]
   Genes: YALI0E16929g and YALI0D20768g and YALI0E33517g
   Evidence: PMID 10224250
   Note: Reaction included due to bidirectional BLAST with S. cerevisiae gene, added by getModelFromHomology

20. oxoglutarate dehydrogenase (dihydrolipoamide S-succinyltransferase), EC 1.2.4.2, 1.8.1.4, 2.3.1.61
   0.0351397 prot_Q6C3M8 [cytoplasm] + 0.0150856 prot_Q6C5L8 [cytoplasm] + 0.0164022 prot_Q6C8C6 [cytoplasm] + CoA [mitochondrion] + S(8)-succinyldihydrolipoamide [mitochondrion] -> dihydrolipoamide [mitochondrion] + succinyl-CoA [mitochondrion]
   Genes: YALI0E16929g and YALI0D20768g and YALI0E33517g
   Evidence: PMID 2178788
   Note: Reaction included due to bidirectional BLAST with S. cerevisiae gene, added by getModelFromHomology

21. glycine-cleavage complex (lipoamide), EC 1.2.4.2, 1.4.4.2, 1.8.1.4, 2.1.2.10, 2.3.1.61
   0.0135923 prot_Q6C340 [cytoplasm] + 0.00588184 prot_Q6C7J7 [cytoplasm] + 0.0164022 prot_Q6C8C6 [cytoplasm] + 0.0335583 prot_Q6CHE0 [cytoplasm] + dihydrolipoamide [mitochondrion] + NAD [mitochondrion] -> H+ [mitochondrion] + lipoamide [mitochondrion] + NADH [mitochondrion]
   Genes: YALI0E00242g and YALI0F02849g and YALI0D20768g and YALI0A09856g
   Note: Reaction included due to orthology and bidirectional BLAST with S. cerevisiae gene, added by getModelFromHomology, manual curated grRules

22. glycine-cleavage complex (lipoamide), EC 1.4.4.2, 1.8.1.4, 2.1.2.10
   0.0188281 prot_Q6C340 [cytoplasm] + 0.00814758 prot_Q6C7J7 [cytoplasm] + 0.0227204 prot_Q6C8C6 [cytoplasm] + 0.0464852 prot_Q6CHE0 [cytoplasm] + H+ [mitochondrion] + L-glycine [mitochondrion] + lipoamide [mitochondrion] -> CO2 [mitochondrion] + S(8)-aminomethyldihydrolipoamide [mitochondrion]
   Genes: YALI0E00242g and YALI0F02849g and YALI0D20768g and YALI0A09856g
   Note: Reaction included due to orthology and bidirectional BLAST with S. cerevisiae gene, added by getModelFromHomology, manual curated grRules

23. glycine-cleavage system (lipoamide), EC 1.4.4.2, 1.8.1.4, 2.1.2.10
   0.0135923 prot_Q6C340 [cytoplasm] + 0.00588184 prot_Q6C7J7 [cytoplasm] + 0.0164022 prot_Q6C8C6 [cytoplasm] + 0.0335583 prot_Q6CHE0 [cytoplasm] + S(8)-aminomethyldihydrolipoamide [mitochondrion] + THF [mitochondrion] -> 5,10-methylenetetrahydrofolate [mitochondrion] + ammonium [mitochondrion] + dihydrolipoamide [mitochondrion]
   Genes: YALI0E00242g and YALI0F02849g and YALI0D20768g and YALI0A09856g
   Note: Reaction included due to orthology and bidirectional BLAST with S. cerevisiae gene, added by getModelFromHomology, manual curated grRules

24. valine transaminase, mitochondiral, EC 2.6.1.42
   0.0095703 prot_Q6CAN4 [cytoplasm] + 2-oxoglutarate [mitochondrion] + L-valine [mitochondrion] -> 3-methyl-2-oxobutanoate [mitochondrion] + L-glutamate [mitochondrion]
   Genes: YALI0D01265g
   Evidence: PMID 9748245
   Note: Reaction included due to orthology and bidirectional BLAST with S. cerevisiae gene, added by getModelFromHomology

25. 3-methyl-2-oxopentanoate dehydrogenase, EC 1.2.1.-
   0.0133284 prot_Q6C2U7 [cytoplasm] + 0.0153031 prot_Q6C806 [cytoplasm] + 0.0164022 prot_Q6C8C6 [cytoplasm] + 0.0160852 prot_Q6C9S7 [cytoplasm] + 3-methyl-2-oxobutanoate [mitochondrion] + CoA [mitochondrion] + NAD [mitochondrion] -> 2-methylpropanoyl-CoA [mitochondrion] + CO2 [mitochondrion] + NADH [mitochondrion]
   Genes: YALI0D08690g and YALI0F05038g and YALI0D20768g and YALI0D23815g
   Note: Manual curation from iYali4

26. (S)3-methyl-2-oxopentanoate dehydrogenase, EC 1.2.1.-
   0.0133284 prot_Q6C2U7 [cytoplasm] + 0.0153031 prot_Q6C806 [cytoplasm] + 0.0164022 prot_Q6C8C6 [cytoplasm] + 0.0160852 prot_Q6C9S7 [cytoplasm] + (S)-3-methyl-2-oxopentanoate [mitochondrion] + CoA [mitochondrion] + NAD [mitochondrion] -> (S)-2-methylbutanoyl-CoA [mitochondrion] + CO2 [mitochondrion] + NADH [mitochondrion]
   Genes: YALI0D08690g and YALI0F05038g and YALI0D20768g and YALI0D23815g
   Note: Manual curation from iYali4

27. acetyl-CoA C-acyltransferase (palmitoyl-CoA), EC 2.3.1.16
   0.808164 prot_Q05493 [cytoplasm] + 3-oxooctadecanoyl-CoA [peroxisome] + CoA [peroxisome] -> acetyl-CoA [peroxisome] + palmitoyl-CoA [peroxisome]
   Genes: YALI0E18568g
   Note: Reaction included due to orthology and bidirectional BLAST with S. cerevisiae gene, added by getModelFromHomology

28. acetyl-CoA C-acyltransferase (tetracosanoyl-CoA), EC 2.3.1.16
   0.808164 prot_Q05493 [cytoplasm] + 3-oxohexacosanoyl-CoA [peroxisome] + CoA [peroxisome] -> acetyl-CoA [peroxisome] + tetracosanoyl-CoA [peroxisome]
   Genes: YALI0E18568g
   Note: Reaction included due to orthology and bidirectional BLAST with S. cerevisiae gene, added by getModelFromHomology

29. acetyl-CoA C-acyltransferase (myristoyl-CoA), EC 2.3.1.16
   0.808164 prot_Q05493 [cytoplasm] + 3-oxopalmitoyl-CoA [peroxisome] + CoA [peroxisome] -> acetyl-CoA [peroxisome] + myristoyl-CoA [peroxisome]
   Genes: YALI0E18568g
   Note: Reaction included due to orthology and bidirectional BLAST with S. cerevisiae gene, added by getModelFromHomology

30. acetyl-CoA C-acetyltransferase, EC 2.3.1.9
   2.24761e-06 prot_Q6CFB6 + 2 acetyl-CoA -> acetoacetyl-CoA + CoA  (cytoplasm)
   Genes: YALI0B08536g

31. hydroxymethylglutaryl CoA synthase, EC 2.3.3.10
   2.95713 prot_Q6BZW0 + acetoacetyl-CoA + acetyl-CoA + H2O -> 3-hydroxy-3-methylglutaryl-CoA + CoA + H+  (cytoplasm)
   Genes: YALI0F30481g
   Note: Reaction included due to orthology and bidirectional BLAST with S. cerevisiae gene, added by getModelFromHomology

32. acetyl-CoA C-acetyltransferase, EC 2.3.1.9
   2.29761e-06 prot_Q6L8K7 + 2 acetyl-CoA -> acetoacetyl-CoA + CoA  (cytoplasm)
   Genes: YALI0E11099g

33. acetyl-CoA C-acyltransferase (lauroyl-CoA), EC 2.3.1.16
   0.808164 prot_Q05493 [cytoplasm] + 3-oxotetradecanoyl-CoA [peroxisome] + CoA [peroxisome] -> acetyl-CoA [peroxisome] + lauroyl-CoA [peroxisome]
   Genes: YALI0E18568g
   Note: Reaction included due to orthology and bidirectional BLAST with S. cerevisiae gene, added by getModelFromHomology

34. acetyl-CoA C-acyltransferase (octanoyl-CoA), EC 2.3.1.16
   0.808164 prot_Q05493 [cytoplasm] + 3-oxodecanoyl-CoA [peroxisome] + CoA [peroxisome] -> acetyl-CoA [peroxisome] + octanoyl-CoA [peroxisome]
   Genes: YALI0E18568g
   Note: Reaction included due to orthology and bidirectional BLAST with S. cerevisiae gene, added by getModelFromHomology

35. acetyl-CoA C-acyltransferase (decanoyl-CoA), EC 2.3.1.16
   0.808164 prot_Q05493 [cytoplasm] + 3-oxolauroyl-CoA [peroxisome] + CoA [peroxisome] -> acetyl-CoA [peroxisome] + decanoyl-CoA [peroxisome]
   Genes: YALI0E18568g
   Note: Reaction included due to orthology and bidirectional BLAST with S. cerevisiae gene, added by getModelFromHomology

36. aldehyde dehydrogenase (acetaldehyde, NADP), EC 1.2.1.4
   0.0616875 prot_Q6CD79 + acetaldehyde + H2O + NADP(+) -> acetate + 2 H+ + NADPH  (cytoplasm)
   Genes: YALI0C03025g
   Evidence: PMID 15256563
   Note: Reaction included due to orthology with S. cerevisiae gene, added by getModelFromHomology

37. aldehyde dehydrogenase (acetaldehyde, NADP), EC 1.2.1.4
   0.0615799 prot_Q6C9V7 + acetaldehyde + H2O + NADP(+) -> acetate + 2 H+ + NADPH  (cytoplasm)
   Genes: YALI0D07942g
   Evidence: PMID 15256563
   Note: Reaction included due to orthology with S. cerevisiae gene, added by getModelFromHomology

38. aldehyde dehydrogenase (acetaldehyde, NADP), EC 1.2.1.4
   0.0654201 prot_Q6C7J6 + acetaldehyde + H2O + NADP(+) -> acetate + 2 H+ + NADPH  (cytoplasm)
   Genes: YALI0E00264g
   Evidence: PMID 15256563
   Note: Reaction included due to orthology with S. cerevisiae gene, added by getModelFromHomology

39. aldehyde dehydrogenase (acetaldehyde, NADP), EC 1.2.1.4
   0.0649028 prot_Q6C2W9 + acetaldehyde + H2O + NADP(+) -> acetate + 2 H+ + NADPH  (cytoplasm)
   Genes: YALI0F04444g
   Evidence: PMID 15256563
   Note: Reaction included due to orthology with S. cerevisiae gene, added by getModelFromHomology

40. aldehyde dehydrogenase (acetylaldehyde, NAD), EC 1.2.1.5
   0.0616875 prot_Q6CD79 [cytoplasm] + acetaldehyde [mitochondrion] + H2O [mitochondrion] + NAD [mitochondrion] -> acetate [mitochondrion] + 2 H+ [mitochondrion] + NADH [mitochondrion]
   Genes: YALI0C03025g
   Evidence: PMID 15256563
   Note: Reaction included due to orthology with S. cerevisiae gene, added by getModelFromHomology

41. aldehyde dehydrogenase (acetylaldehyde, NAD), EC 1.2.1.5
   0.0615799 prot_Q6C9V7 [cytoplasm] + acetaldehyde [mitochondrion] + H2O [mitochondrion] + NAD [mitochondrion] -> acetate [mitochondrion] + 2 H+ [mitochondrion] + NADH [mitochondrion]
   Genes: YALI0D07942g
   Evidence: PMID 15256563
   Note: Reaction included due to orthology with S. cerevisiae gene, added by getModelFromHomology

42. aldehyde dehydrogenase (acetylaldehyde, NAD), EC 1.2.1.5
   0.0654201 prot_Q6C7J6 [cytoplasm] + acetaldehyde [mitochondrion] + H2O [mitochondrion] + NAD [mitochondrion] -> acetate [mitochondrion] + 2 H+ [mitochondrion] + NADH [mitochondrion]
   Genes: YALI0E00264g
   Evidence: PMID 15256563
   Note: Reaction included due to orthology with S. cerevisiae gene, added by getModelFromHomology

43. aldehyde dehydrogenase (acetylaldehyde, NAD), EC 1.2.1.5
   0.0649028 prot_Q6C2W9 [cytoplasm] + acetaldehyde [mitochondrion] + H2O [mitochondrion] + NAD [mitochondrion] -> acetate [mitochondrion] + 2 H+ [mitochondrion] + NADH [mitochondrion]
   Genes: YALI0F04444g
   Evidence: PMID 15256563
   Note: Reaction included due to orthology with S. cerevisiae gene, added by getModelFromHomology

44. aldehyde dehydrogenase (acetylaldehyde, NADP), EC 1.2.1.5
   0.0616875 prot_Q6CD79 [cytoplasm] + acetaldehyde [mitochondrion] + H2O [mitochondrion] + NADP(+) [mitochondrion] -> acetate [mitochondrion] + 2 H+ [mitochondrion] + NADPH [mitochondrion]
   Genes: YALI0C03025g
   Evidence: PMID 15256563
   Note: Reaction included due to orthology with S. cerevisiae gene, added by getModelFromHomology

45. aldehyde dehydrogenase (acetylaldehyde, NADP), EC 1.2.1.5
   0.0615799 prot_Q6C9V7 [cytoplasm] + acetaldehyde [mitochondrion] + H2O [mitochondrion] + NADP(+) [mitochondrion] -> acetate [mitochondrion] + 2 H+ [mitochondrion] + NADPH [mitochondrion]
   Genes: YALI0D07942g
   Evidence: PMID 15256563
   Note: Reaction included due to orthology with S. cerevisiae gene, added by getModelFromHomology

46. aldehyde dehydrogenase (acetylaldehyde, NADP), EC 1.2.1.5
   0.0654201 prot_Q6C7J6 [cytoplasm] + acetaldehyde [mitochondrion] + H2O [mitochondrion] + NADP(+) [mitochondrion] -> acetate [mitochondrion] + 2 H+ [mitochondrion] + NADPH [mitochondrion]
   Genes: YALI0E00264g
   Evidence: PMID 15256563
   Note: Reaction included due to orthology with S. cerevisiae gene, added by getModelFromHomology

47. aldehyde dehydrogenase (acetylaldehyde, NADP), EC 1.2.1.5
   0.0649028 prot_Q6C2W9 [cytoplasm] + acetaldehyde [mitochondrion] + H2O [mitochondrion] + NADP(+) [mitochondrion] -> acetate [mitochondrion] + 2 H+ [mitochondrion] + NADPH [mitochondrion]
   Genes: YALI0F04444g
   Evidence: PMID 15256563
   Note: Reaction included due to orthology with S. cerevisiae gene, added by getModelFromHomology

48. aldehyde dehydrogenase (indole-3-acetaldehyde, NAD), EC 1.2.1.5
   0.0616875 prot_Q6CD79 [cytoplasm] + H2O [mitochondrion] + indol-3-ylacetaldehyde [mitochondrion] + NAD [mitochondrion] -> 2 H+ [mitochondrion] + indole-3-acetate [mitochondrion] + NADH [mitochondrion]
   Genes: YALI0C03025g
   Note: Reaction included due to orthology with S. cerevisiae gene, added by getModelFromHomology

49. aldehyde dehydrogenase (indole-3-acetaldehyde, NAD), EC 1.2.1.5
   0.0615799 prot_Q6C9V7 [cytoplasm] + H2O [mitochondrion] + indol-3-ylacetaldehyde [mitochondrion] + NAD [mitochondrion] -> 2 H+ [mitochondrion] + indole-3-acetate [mitochondrion] + NADH [mitochondrion]
   Genes: YALI0D07942g
   Note: Reaction included due to orthology with S. cerevisiae gene, added by getModelFromHomology

50. aldehyde dehydrogenase (indole-3-acetaldehyde, NAD), EC 1.2.1.5
   0.0654201 prot_Q6C7J6 [cytoplasm] + H2O [mitochondrion] + indol-3-ylacetaldehyde [mitochondrion] + NAD [mitochondrion] -> 2 H+ [mitochondrion] + indole-3-acetate [mitochondrion] + NADH [mitochondrion]
   Genes: YALI0E00264g
   Note: Reaction included due to orthology with S. cerevisiae gene, added by getModelFromHomology

51. aldehyde dehydrogenase (indole-3-acetaldehyde, NAD), EC 1.2.1.5
   0.0649028 prot_Q6C2W9 [cytoplasm] + H2O [mitochondrion] + indol-3-ylacetaldehyde [mitochondrion] + NAD [mitochondrion] -> 2 H+ [mitochondrion] + indole-3-acetate [mitochondrion] + NADH [mitochondrion]
   Genes: YALI0F04444g
   Note: Reaction included due to orthology with S. cerevisiae gene, added by getModelFromHomology

52. aldehyde dehydrogenase (indole-3-acetaldehyde, NADP), EC 1.2.1.4
   0.0616875 prot_Q6CD79 + H2O + indol-3-ylacetaldehyde + NADP(+) -> 2 H+ + indole-3-acetate + NADPH  (cytoplasm)
   Genes: YALI0C03025g
   Note: Reaction included due to orthology with S. cerevisiae gene, added by getModelFromHomology

53. aldehyde dehydrogenase (indole-3-acetaldehyde, NADP), EC 1.2.1.4
   0.0615799 prot_Q6C9V7 + H2O + indol-3-ylacetaldehyde + NADP(+) -> 2 H+ + indole-3-acetate + NADPH  (cytoplasm)
   Genes: YALI0D07942g
   Note: Reaction included due to orthology with S. cerevisiae gene, added by getModelFromHomology

54. aldehyde dehydrogenase (indole-3-acetaldehyde, NADP), EC 1.2.1.4
   0.0654201 prot_Q6C7J6 + H2O + indol-3-ylacetaldehyde + NADP(+) -> 2 H+ + indole-3-acetate + NADPH  (cytoplasm)
   Genes: YALI0E00264g
   Note: Reaction included due to orthology with S. cerevisiae gene, added by getModelFromHomology

55. aldehyde dehydrogenase (indole-3-acetaldehyde, NADP), EC 1.2.1.4
   0.0649028 prot_Q6C2W9 + H2O + indol-3-ylacetaldehyde + NADP(+) -> 2 H+ + indole-3-acetate + NADPH  (cytoplasm)
   Genes: YALI0F04444g
   Note: Reaction included due to orthology with S. cerevisiae gene, added by getModelFromHomology

56. aldehyde dehydrogenase (indole-3-acetaldehyde, NADP), EC 1.2.1.5
   0.0616875 prot_Q6CD79 [cytoplasm] + H2O [mitochondrion] + indol-3-ylacetaldehyde [mitochondrion] + NADP(+) [mitochondrion] -> 2 H+ [mitochondrion] + indole-3-acetate [mitochondrion] + NADPH [mitochondrion]
   Genes: YALI0C03025g
   Evidence: PMID 9675847
   Note: Reaction included due to orthology with S. cerevisiae gene, added by getModelFromHomology

57. aldehyde dehydrogenase (indole-3-acetaldehyde, NADP), EC 1.2.1.5
   0.0615799 prot_Q6C9V7 [cytoplasm] + H2O [mitochondrion] + indol-3-ylacetaldehyde [mitochondrion] + NADP(+) [mitochondrion] -> 2 H+ [mitochondrion] + indole-3-acetate [mitochondrion] + NADPH [mitochondrion]
   Genes: YALI0D07942g
   Evidence: PMID 9675847
   Note: Reaction included due to orthology with S. cerevisiae gene, added by getModelFromHomology

58. aldehyde dehydrogenase (indole-3-acetaldehyde, NADP), EC 1.2.1.5
   0.0654201 prot_Q6C7J6 [cytoplasm] + H2O [mitochondrion] + indol-3-ylacetaldehyde [mitochondrion] + NADP(+) [mitochondrion] -> 2 H+ [mitochondrion] + indole-3-acetate [mitochondrion] + NADPH [mitochondrion]
   Genes: YALI0E00264g
   Evidence: PMID 9675847
   Note: Reaction included due to orthology with S. cerevisiae gene, added by getModelFromHomology

59. aldehyde dehydrogenase (indole-3-acetaldehyde, NADP), EC 1.2.1.5
   0.0649028 prot_Q6C2W9 [cytoplasm] + H2O [mitochondrion] + indol-3-ylacetaldehyde [mitochondrion] + NADP(+) [mitochondrion] -> 2 H+ [mitochondrion] + indole-3-acetate [mitochondrion] + NADPH [mitochondrion]
   Genes: YALI0F04444g
   Evidence: PMID 9675847
   Note: Reaction included due to orthology with S. cerevisiae gene, added by getModelFromHomology

60. Aminobutyraldehyde dehydrogenase, EC 1.2.1.5
   0.0616875 prot_Q6CD79 [cytoplasm] + 4-aminobutanal [mitochondrion] + H2O [mitochondrion] + NAD [mitochondrion] -> gamma-aminobutyrate [mitochondrion] + 2 H+ [mitochondrion] + NADH [mitochondrion]
   Genes: YALI0C03025g

61. Aminobutyraldehyde dehydrogenase, EC 1.2.1.5
   0.0615799 prot_Q6C9V7 [cytoplasm] + 4-aminobutanal [mitochondrion] + H2O [mitochondrion] + NAD [mitochondrion] -> gamma-aminobutyrate [mitochondrion] + 2 H+ [mitochondrion] + NADH [mitochondrion]
   Genes: YALI0D07942g

62. Aminobutyraldehyde dehydrogenase, EC 1.2.1.5
   0.0654201 prot_Q6C7J6 [cytoplasm] + 4-aminobutanal [mitochondrion] + H2O [mitochondrion] + NAD [mitochondrion] -> gamma-aminobutyrate [mitochondrion] + 2 H+ [mitochondrion] + NADH [mitochondrion]
   Genes: YALI0E00264g

63. Aminobutyraldehyde dehydrogenase, EC 1.2.1.5
   0.0649028 prot_Q6C2W9 [cytoplasm] + 4-aminobutanal [mitochondrion] + H2O [mitochondrion] + NAD [mitochondrion] -> gamma-aminobutyrate [mitochondrion] + 2 H+ [mitochondrion] + NADH [mitochondrion]
   Genes: YALI0F04444g

64. glycine cleavage system, EC 1.4.4.2, 1.8.1.4, 2.1.2.10
   0.0135923 prot_Q6C340 [cytoplasm] + 0.00588184 prot_Q6C7J7 [cytoplasm] + 0.0164022 prot_Q6C8C6 [cytoplasm] + 0.0335583 prot_Q6CHE0 [cytoplasm] + L-glycine [mitochondrion] + NAD [mitochondrion] + THF [mitochondrion] -> 5,10-methylenetetrahydrofolate [mitochondrion] + ammonium [mitochondrion] + CO2 [mitochondrion] + NADH [mitochondrion]
   Genes: YALI0E00242g and YALI0F02849g and YALI0D20768g and YALI0A09856g
   Note: Reaction included due to orthology and bidirectional BLAST with S. cerevisiae gene, added by getModelFromHomology, manual curated grRules

65. pyruvate dehydrogenase, EC 1.2.4.1, 1.8.1.4, 2.3.1.12
   0.0248965 prot_Q6C0Y7 [cytoplasm] + 0.0205721 prot_Q6C4G4 [cytoplasm] + 0.0261443 prot_Q6C812 [cytoplasm] + 0.0303406 prot_Q6C8C6 [cytoplasm] + 0.0250149 prot_Q6CF67 [cytoplasm] + CoA [mitochondrion] + NAD [mitochondrion] + pyruvate [mitochondrion] -> acetyl-CoA [mitochondrion] + CO2 [mitochondrion] + NADH [mitochondrion]
   Genes: YALI0E27005g and YALI0F20702g and YALI0D20768g and YALI0B09845g and YALI0D23683g
   Evidence: PMID 8433986
   Note: Reaction included due to orthology and bidirectional BLAST with S. cerevisiae gene, added by getModelFromHomology, manual curated grRules

66. acetyl-CoA C-acetyltransferase, EC 2.3.1.9
   2.24761e-06 prot_Q6CFB6 [cytoplasm] + 2 acetyl-CoA [mitochondrion] -> acetoacetyl-CoA [mitochondrion] + CoA [mitochondrion]
   Genes: YALI0B08536g

67. hydroxymethylglutaryl CoA synthase, EC 2.3.3.10
   2.95713 prot_Q6BZW0 [cytoplasm] + acetoacetyl-CoA [mitochondrion] + acetyl-CoA [mitochondrion] + H2O [mitochondrion] -> 3-hydroxy-3-methylglutaryl-CoA [mitochondrion] + CoA [mitochondrion] + H+ [mitochondrion]
   Genes: YALI0F30481g
   Note: Reaction included due to orthology and bidirectional BLAST with S. cerevisiae gene, added by getModelFromHomology

68. acetyl-CoA C-acetyltransferase, EC 2.3.1.9
   2.29761e-06 prot_Q6L8K7 [cytoplasm] + 2 acetyl-CoA [mitochondrion] -> acetoacetyl-CoA [mitochondrion] + CoA [mitochondrion]
   Genes: YALI0E11099g

69. tetrahydrofolate aminomethyltransferase, EC 1.4.4.2, 1.8.1.4, 2.1.2.10
   0.0135923 prot_Q6C340 [cytoplasm] + 0.00588184 prot_Q6C7J7 [cytoplasm] + 0.0164022 prot_Q6C8C6 [cytoplasm] + 0.0335583 prot_Q6CHE0 [cytoplasm] + 5,10-methenyl-THF [mitochondrion] + H2O [mitochondrion] -> 5-formyltetrahydrofolic acid [mitochondrion] + H+ [mitochondrion]
   Genes: YALI0E00242g and YALI0F02849g and YALI0D20768g and YALI0A09856g
   Note: Reaction included due to orthology and bidirectional BLAST with S. cerevisiae gene, added by getModelFromHomology, manual curated grRules

70. acetyl-CoA C-acyltransferase (acetyl-CoA), EC 2.3.1.16
   0.808164 prot_Q05493 [cytoplasm] + CoA [peroxisome] + acetoacetyl-CoA [peroxisome] -> 2 acetyl-CoA [peroxisome]
   Genes: YALI0E18568g
   Evidence: PMID 12697341
   Note: Reaction included due to orthology and bidirectional BLAST with S. cerevisiae gene, added by getModelFromHomology

71. acetyl-CoA C-acyltransferase (butanoyl-CoA), EC 2.3.1.16
   0.808164 prot_Q05493 [cytoplasm] + CoA [peroxisome] + 3-oxohexanoyl-CoA [peroxisome] -> acetyl-CoA [peroxisome] + butanoyl-CoA [peroxisome]
   Genes: YALI0E18568g
   Evidence: PMID 12697341
   Note: Reaction included due to orthology and bidirectional BLAST with S. cerevisiae gene, added by getModelFromHomology

72. acetyl-CoA C-acyltransferase (hexanoyl-CoA), EC 2.3.1.16
   0.808164 prot_Q05493 [cytoplasm] + CoA [peroxisome] + 3-oxooctanoyl-CoA [peroxisome] -> acetyl-CoA [peroxisome] + hexanoyl-CoA [peroxisome]
   Genes: YALI0E18568g
   Evidence: PMID 12697341
   Note: Reaction included due to orthology and bidirectional BLAST with S. cerevisiae gene, added by getModelFromHomology

73. acetyl-CoA C-acyltransferase (stearoyl-CoA), EC 2.3.1.16
   0.808164 prot_Q05493 [cytoplasm] + CoA [peroxisome] + 3-oxoicosanoyl-CoA [peroxisome] -> acetyl-CoA [peroxisome] + stearoyl-CoA [peroxisome]
   Genes: YALI0E18568g
   Evidence: PMID 12697341
   Note: Reaction included due to orthology and bidirectional BLAST with S. cerevisiae gene, added by getModelFromHomology

74. acetyl-CoA C-acyltransferase (icosanoyl-CoA), EC 2.3.1.16
   0.808164 prot_Q05493 [cytoplasm] + CoA [peroxisome] + 3-oxodocosanoyl-CoA [peroxisome] -> acetyl-CoA [peroxisome] + icosanoyl-CoA [peroxisome]
   Genes: YALI0E18568g
   Evidence: PMID 12697341
   Note: Reaction included due to orthology and bidirectional BLAST with S. cerevisiae gene, added by getModelFromHomology

75. acetyl-CoA C-acyltransferase (docosanoyl-CoA), EC 2.3.1.16
   0.808164 prot_Q05493 [cytoplasm] + CoA [peroxisome] + 3-oxotetracosanoyl-CoA [peroxisome] -> acetyl-CoA [peroxisome] + docosanoyl-CoA [peroxisome]
   Genes: YALI0E18568g
   Evidence: PMID 12697341
   Note: Reaction included due to orthology and bidirectional BLAST with S. cerevisiae gene, added by getModelFromHomology

76. acetyl-CoA C-acyltransferase (cis-tetradec-7-enoyl-CoA), EC 2.3.1.16
   0.808164 prot_Q05493 [cytoplasm] + CoA [peroxisome] + 3-oxo-cis-hexadec-9-enoyl-CoA [peroxisome] -> acetyl-CoA [peroxisome] + cis-tetradec-7-enoyl-CoA [peroxisome]
   Genes: YALI0E18568g
   Evidence: PMID 12697341
   Note: Reaction included due to orthology and bidirectional BLAST with S. cerevisiae gene, added by getModelFromHomology

77. acetyl-CoA C-acyltransferase (cis-dodec-5-enoyl-CoA), EC 2.3.1.16
   0.808164 prot_Q05493 [cytoplasm] + CoA [peroxisome] + 3-oxo-cis-tetradec-7-enoyl-CoA [peroxisome] -> acetyl-CoA [peroxisome] + cis-dodec-5-enoyl-CoA [peroxisome]
   Genes: YALI0E18568g
   Evidence: PMID 12697341
   Note: Reaction included due to orthology and bidirectional BLAST with S. cerevisiae gene, added by getModelFromHomology

78. acetyl-CoA C-acyltransferase (cis-dec-3-enoyl-CoA), EC 2.3.1.16
   0.808164 prot_Q05493 [cytoplasm] + CoA [peroxisome] + 3-oxo-cis-dodec-5-enoyl-CoA [peroxisome] -> acetyl-CoA [peroxisome] + cis-dec-3-enoyl-CoA [peroxisome]
   Genes: YALI0E18568g
   Evidence: PMID 12697341
   Note: Reaction included due to orthology and bidirectional BLAST with S. cerevisiae gene, added by getModelFromHomology

79. acetyl-CoA C-acyltransferase (cis-hexadec-7-enoyl-CoA), EC 2.3.1.16
   0.808164 prot_Q05493 [cytoplasm] + CoA [peroxisome] + 3-oxo-cis-octadec-9-enoyl-CoA [peroxisome] -> acetyl-CoA [peroxisome] + cis-hexadec-7-enoyl-CoA [peroxisome]
   Genes: YALI0E18568g
   Evidence: PMID 12697341
   Note: Reaction included due to orthology and bidirectional BLAST with S. cerevisiae gene, added by getModelFromHomology

80. acetyl-CoA C-acyltransferase (cis-tetradec-5-enoyl-CoA), EC 2.3.1.16
   0.808164 prot_Q05493 [cytoplasm] + CoA [peroxisome] + 3-oxo-cis-hexadec-7-enoyl-CoA [peroxisome] -> acetyl-CoA [peroxisome] + cis-tetradec-5-enoyl-CoA [peroxisome]
   Genes: YALI0E18568g
   Evidence: PMID 12697341
   Note: Reaction included due to orthology and bidirectional BLAST with S. cerevisiae gene, added by getModelFromHomology

81. acetyl-CoA C-acyltransferase (cis-dodec-3-enoyl-CoA), EC 2.3.1.16
   0.808164 prot_Q05493 [cytoplasm] + CoA [peroxisome] + 3-oxo-cis-tetradec-5-enoyl-CoA [peroxisome] -> acetyl-CoA [peroxisome] + cis-dodec-3-enoyl-CoA [peroxisome]
   Genes: YALI0E18568g
   Evidence: PMID 12697341
   Note: Reaction included due to orthology and bidirectional BLAST with S. cerevisiae gene, added by getModelFromHomology

82. glycine-cleavage complex (lipoylprotein), EC 1.4.4.2, 1.8.1.4, 2.1.2.10
   0.0135923 prot_Q6C340 [cytoplasm] + 0.00588184 prot_Q6C7J7 [cytoplasm] + 0.0164022 prot_Q6C8C6 [cytoplasm] + 0.0335583 prot_Q6CHE0 [cytoplasm] + H+ [mitochondrion] + L-glycine [mitochondrion] + lipoylprotein [mitochondrion] -> CO2 [mitochondrion] + S(8)-aminomethyldihydrolipoylprotein [mitochondrion]
   Genes: YALI0E00242g and YALI0F02849g and YALI0D20768g and YALI0A09856g
   Note: Reaction included due to orthology and bidirectional BLAST with S. cerevisiae gene, added by getModelFromHomology, manual curated grRules

83. glycine-cleavage complex (lipoylprotein), EC 1.4.4.2, 1.8.1.4, 2.1.2.10
   0.0135923 prot_Q6C340 [cytoplasm] + 0.00588184 prot_Q6C7J7 [cytoplasm] + 0.0164022 prot_Q6C8C6 [cytoplasm] + 0.0335583 prot_Q6CHE0 [cytoplasm] + S(8)-aminomethyldihydrolipoylprotein [mitochondrion] + THF [mitochondrion] -> 5,10-methylenetetrahydrofolate [mitochondrion] + ammonium [mitochondrion] + dihydrolipoylprotein [mitochondrion]
   Genes: YALI0E00242g and YALI0F02849g and YALI0D20768g and YALI0A09856g
   Note: Reaction included due to orthology and bidirectional BLAST with S. cerevisiae gene, added by getModelFromHomology, manual curated grRules

84. glycine-cleavage complex (lipoylprotein), EC 1.4.4.2, 1.8.1.4, 2.1.2.10
   0.0135923 prot_Q6C340 [cytoplasm] + 0.00588184 prot_Q6C7J7 [cytoplasm] + 0.0164022 prot_Q6C8C6 [cytoplasm] + 0.0335583 prot_Q6CHE0 [cytoplasm] + dihydrolipoylprotein [mitochondrion] + NAD [mitochondrion] -> H+ [mitochondrion] + lipoylprotein [mitochondrion] + NADH [mitochondrion]
   Genes: YALI0E00242g and YALI0F02849g and YALI0D20768g and YALI0A09856g
   Note: Reaction included due to orthology and bidirectional BLAST with S. cerevisiae gene, added by getModelFromHomology, manual curated grRules

Subsystem: Valine, leucine and isoleucine degradation